Biotin metabolism in Enterococcus faecium 2006 70 121
Subsystem of AGORA2 Enterococcus faecium 2006 70 121, a genome-scale metabolic model of Enterococcus faecium 2006 70 121, version 2.01. It holds 3 reactions and 5 genes.

reaction | equation | compartment | EC | gene rule | PMID
biotin-carboxyl-carrier-protein:carbon-dioxide ligase (ADP-forming) | Holocarboxylase (biotin covalent bound to Lys residue of apoC) + ATP + Bicarbonate → ADP + Carboxybiotin-carboxyl-carrier protein + H+ + phosphate | cytosol | - | SE1_RS10155 and unknown gene and SE1_RS15010 and SE1_RS10165 | -
dethiobiotin synthase | ATP + CO2 + 7,8-Diaminononanoate → ADP + Dethiobiotin + 3 H+ + phosphate | cytosol | 6.3.3.3 | 1157417.3.2526.peg | -
Biotin synthase | S-Adenosyl-L-methionine + Dethiobiotin + Sulfur → Biotin + 5-Deoxyadenosine + H+ + L-methionine | cytosol | 2.8.1.6 | 1157417.3.2525.peg | -

Genes: SE1_RS10155, SE1_RS15010, SE1_RS10165, 1157417.3.2525.peg, 1157417.3.2526.peg